Glycine, serine and threonine metabolism in Streptomyces leeuwenhoekii
Subsystem of KBase model GCF_001013905.1, a genome-scale metabolic model of Streptomyces leeuwenhoekii. It holds 25 reactions and 40 genes.
The model file names no subsystems; reactions are grouped by the subsystem or pathway that their identifiers have in BiGG, VMH, KEGG or MetaCyc, so a group may be only a fragment of its pathway.

reaction | equation | compartment | EC | gene rule | PMID
p-cumic alcohol:NAD+ oxidoreductase | H2O + NAD + Betaine aldehyde => NADH + 2 H+ + BET | cytosol | 1.2.1.8 | ABM27_RS15430 | -
ATP:L-aspartate 4-phosphotransferase | ATP + L-Aspartate <=> ADP + 4-Phospho-L-aspartate | cytosol | 2.7.2.4 | ABM27_RS17915 | -
L-Aspartate-4-semialdehyde:NADP+ oxidoreductase (phosphorylating) | NADPH + H+ + 4-Phospho-L-aspartate => NADP + Phosphate + L-Aspartate4-semialdehyde | cytosol | 1.2.1.11 | ABM27_RS17910 and ABM27_RS24175 | -
L-Homoserine:NAD+ oxidoreductase | NAD + L-Homoserine <=> NADH + H+ + L-Aspartate4-semialdehyde | cytosol | 1.1.1.3 | ABM27_RS12695 | -
L-Homoserine:NADP+ oxidoreductase | NADP + L-Homoserine <=> NADPH + H+ + L-Aspartate4-semialdehyde | cytosol | 1.1.1.3 | ABM27_RS12695 | -
ATP:(R)-glycerate 3-phosphotransferase | ATP + Glycerate <=> ADP + H+ + 3-Phosphoglycerate | cytosol | 2.7.1.31 | ABM27_RS07685 and ABM27_RS26160 | -
3-Phospho-D-glycerate:NAD+ 2-oxidoreductase | NAD + 3-Phosphoglycerate <=> NADH + H+ + 3-Phosphonooxypyruvate | cytosol | 1.1.1.95 | ABM27_RS11905 and ABM27_RS00280 and ABM27_RS11880 and ABM27_RS03445 and ABM27_RS17765 | -
3-Phosphoserine:2-oxoglutarate aminotransferase | 2-Oxoglutarate + phosphoserine <=> L-Glutamate + 3-Phosphonooxypyruvate | cytosol | 2.6.1.52 | ABM27_RS21000 | -
Aminoacetone:oxygen oxidoreductase(deaminating)(flavin-containing) | H2O + O2 + Aminoacetone => NH3 + H2O2 + 2-Oxopropanal | cytosol | 1.4.3.21, 1.4.3.4 | ABM27_RS09110 | -
p-Cumic alcohol:NADP+ oxidoreductase | H2O + NADP + Betaine aldehyde => NADPH + 2 H+ + BET | cytosol | 1.2.1.8 | ABM27_RS15430 | -
ATP:L-homoserine O-phosphotransferase | ATP + L-Homoserine <=> ADP + H+ + O-Phospho-L-homoserine | cytosol | 2.7.1.39 | ABM27_RS12685 | -
O-phospho-L-homoserine phosphate-lyase (adding water;L-threonine-forming) | H2O + O-Phospho-L-homoserine => Phosphate + L-Threonine | cytosol | 4.2.3.1, 4.2.99.2 | ABM27_RS20725 and ABM27_RS12690 | -
L-threonine ammonia-lyase (2-oxobutanoate-forming) | L-Threonine => NH3 + 2-Oxobutyrate | cytosol | 4.3.1.19 | ABM27_RS14810 | -
L-Threonine:NAD+ oxidoreductase | NAD + L-Threonine <=> NADH + H+ + L-2-Amino-acetoacetate | cytosol | 1.1.1.103 | ABM27_RS06090 | -
Acetyl-CoA:glycine C-acetyltransferase | Acetyl-CoA + Glycine <=> CoA + L-2-Amino-acetoacetate | cytosol | 2.3.1.29 | ABM27_RS06085 | -
L-threonine acetaldehyde-lyase (glycine-forming) | L-Threonine <=> Glycine + Acetaldehyde | cytosol | 4.1.2.5 | ABM27_RS31285 | -
5,10-Methylenetetrahydrofolate:glycine hydroxymethyltransferase | H2O + Glycine + 5-10-Methylenetetrahydrofolate <=> L-Serine + Tetrahydrofolate | cytosol | 2.1.2.1 | ABM27_RS15360 and ABM27_RS12090 and ABM27_RS12640 | -
L-serine ammonia-lyase | L-Serine => NH3 + Pyruvate | cytosol | 4.2.1.13, 4.3.1.17, 4.3.1.19 | ABM27_RS12095 | -
L-serine hydro-lyase [adding 1-C-(indol-3-yl)glycerol 3-phosphate; L-tryptophan and glyceraldehyde-3-phosphate-forming] | L-Serine + Indoleglycerol phosphate => H2O + L-Tryptophan + Glyceraldehyde3-phosphate | cytosol | 4.2.1.20 | ABM27_RS26700 and ABM27_RS26695 | -
S-aminomethyldihydrolipoylprotein:(6S)-tetrahydrofolate aminomethyltransferase (ammonia-forming) | Tetrahydrofolate + S-Aminomethyldihydrolipoylprotein => NH3 + 5-10-Methylenetetrahydrofolate + Dihydrolipolprotein | cytosol | 2.1.2.10 | ABM27_RS12085 and ABM27_RS12080 | -
dihydrolipoylprotein:NAD+ oxidoreductase | NAD + Dihydrolipolprotein <=> NADH + H+ + Lipoylprotein | cytosol | 1.8.1.4 | (ABM27_RS09140 and ABM27_RS14970) or (ABM27_RS12085 and ABM27_RS29810) or ABM27_RS12085 | -
glycine:lipoylprotein oxidoreductase (decarboxylating and acceptor-aminomethylating) | Glycine + H+ + Lipoylprotein => CO2 + S-Aminomethyldihydrolipoylprotein | cytosol | 1.4.4.2 | ABM27_RS29810 | -
glycine:oxygen oxidoreductase (deaminating) | H2O + O2 + Glycine => NH3 + H2O2 + Glyoxalate | cytosol | 1.4.3.19, 1.4.3.2, 1.4.3.3 | ABM27_RS26345 | -
O-phospho-L-serine phosphohydrolase | H2O + phosphoserine => Phosphate + L-Serine | cytosol | 3.1.3.3 | ABM27_RS33700 or (ABM27_RS17540 and ABM27_RS16920 and ABM27_RS07285 and ABM27_RS27800) | -
L-cystathionine cysteine-lyase (deaminating; 2-oxobutanoate-forming) | H2O + Cystathionine => NH3 + L-Cysteine + 2-Oxobutyrate | cytosol | 4.4.1.1 | ABM27_RS19305 and ABM27_RS14830 | -